Core_model_1_0_0_alpha (Subasree514/Flux_Simulations): guanosinenucleotidesless thanigreater thandenovoless than/igreater thanbiosynthesis
Organism: an organism or community that the file does not name
8 reactions.

1. GDPKIN-RXN:NIL (GDPKIN_RXN_c), EC 2.7.4.6
   ATP + GDP ⇌ GTP + ADP  (cytoplasm)

2. GDPKIN-RXN:NIL (GDPKIN_RXN_m), EC 2.7.4.6
   ATP + GDP ⇌ ADP + GTP  (mitochondrion)

3. GDPKIN-RXN:NIL (GDPKIN_RXN_p), EC 2.7.4.6
   GDP + ATP ⇌ GTP + ADP  (plastid)

4. GDPREDUCT-RXN:NIL (GDPREDUCT_RXN_p), EC 1.17.4.1
   GDP + Reduced thioredoxin → Oxidized thioredoxin + dGDP + H2O  (plastid)

5. DGDPKIN-RXN:NIL (DGDPKIN_RXN_p), EC 2.7.4.6
   dGDP + ATP → ADP + dGTP  (plastid)

6. GMP-SYN-GLUT-RXN:GMP synthetase (glutamine-hydrolysing) (GMP_SYN_GLUT_RXN_c), EC 6.3.5.2
   L-Glutamine + ATP + XANTHOSINE-5-PHOSPHATE + H2O → 2 H+ + L-Glutamate + PPi + GMP + AMP  (cytoplasm)

7. GUANYL-KIN-RXN:Guanylate kinase (GUANYL_KIN_RXN_c), EC 2.7.4.8
   ATP + GMP → ADP + GDP  (cytoplasm)

8. GUANYL-KIN-RXN:Guanylate kinase (GUANYL_KIN_RXN_p), EC 2.7.4.8
   GMP + ATP → GDP + ADP  (plastid)